S79_minglc_871_04-11-2021 (andreas-wagner-uzh/community-assembly-2022): Benzoate degradation
Organism: an organism or community that the file does not name
10 reactions.
The model file names no subsystems; reactions are grouped by the subsystem or pathway that their identifiers have in BiGG, VMH, KEGG or MetaCyc, so a group may be only a fragment of its pathway.

reaction | equation | compartment | EC | gene rule | PMID
benzoate,NADPH:oxygen oxidoreductase(4-hydroxylating) | NADPH + O2 + H+ + Benzoate -> H2O + NADP + 4hbz | cytosol | - | - | -
rxn03442 | H2O + 4-Methylene-2-oxoglutarate -> Parapyruvate | cytosol | - | - | -
4-Hydroxy-4-methyl-2-oxoglutarate pyruvate-lyase | Parapyruvate <-> 2 Pyruvate | cytosol | - | - | -
Catechol:oxygen 2,3-oxidoreductase(decyclizing) | O2 + Catechol -> 2-Hydroxymuconic semialdehyde | cytosol | - | - | -
2-Hydroxymuconate semialdehyde:NAD+ 6-oxidoreductase | H2O + NAD + 2-Hydroxymuconic semialdehyde -> NADH + H+ + 2-Hydroxymuconate | cytosol | - | - | -
2,3-Dihydroxybenzoate:oxygen 3,4-oxidoreductase (decyclizing) | O2 + 23dhb -> 3-Carboxy-2-hydroxymuconate semialdehyde | cytosol | - | - | -
Protocatechuate:oxygen 4,5-oxidoreductase (decyclizing) | O2 + Protocatechuate -> 4-Carboxy-2-hydroxymuconate semialdehyde | cytosol | - | - | -
pimeloyl-CoA:NAD+ oxidoreductase | NAD + Pimeloyl-CoA -> NADH + H+ + 6-Carboxyhex-2-enoyl-CoA | cytosol | - | - | -
Catechol:oxygen 1,2-oxidoreductase(decyclizing) | O2 + Catechol -> cis,cis-Muconate | cytosol | - | - | -
2,5-Dihydro-5-oxofuran-2-acetate lyase (decyclizing) | cis,cis-Muconate <-> (+)-Muconolactone | cytosol | - | - | -